Tryptophan metabolism - Synechocystis sp. IPPAS B-1465
KEGG pathway syo00380
Organism: Synechocystis sp. IPPAS B-1465 (Prokaryotes > Bacteria > Cyanobacteriota > Synechocystis)
The steps and any description are KEGG's general ones. This genome's genes are matched to them by orthology.
Class: Metabolism > Amino acid metabolism

Reactions
- L-Formylkynurenine => L-Kynurenine. L-Formylkynurenine + H2O <=> Formate + L-Kynurenine (R01959, EC 3.5.1.9). Catalysed by arylformamidase: C7I86_07685.
- 3-Hydroxyanthranilate => Cinnavalininate. 2 3-Hydroxyanthranilate + 4 Oxygen <=> Cinnavalininate + 2 Superoxide + 2 Hydrogen peroxide + 2 H+ (R02670, EC 1.11.1.21). Catalysed by catalase-peroxidase: katG (C7I86_07245).
- Indole-3-acetaldehyde => Indole-3-acetate. Indole-3-acetaldehyde + NAD+ + H2O <=> Indole-3-acetate + NADH + H+ (R02678, EC 1.2.1.3). Catalysed by aldehyde dehydrogenase (NAD+): C7I86_13615.
- (Indol-3-yl)acetamide => Indole-3-acetate. (Indol-3-yl)acetamide + H2O <=> Indole-3-acetate + Ammonia (R03096, EC 3.5.1.4). Catalysed by amidase: C7I86_13410.
- 3-Indoleacetonitrile => Indole-3-acetate. 3-Indoleacetonitrile + 2 H2O <=> Indole-3-acetate + Ammonia (R03093, EC 3.5.5.1). Catalysed by nitrilase: C7I86_14415.
- Formylanthranilate => Anthranilate. Formylanthranilate + H2O <=> Formate + Anthranilate (R00988, EC 3.5.1.9). Catalysed by arylformamidase: C7I86_07685.
- 2-Oxoadipate => Glutaryl-CoA. 2-Oxoadipate + CoA + NAD+ <=> Glutaryl-CoA + CO2 + NADH + H+ (R01933, EC 1.2.1.-). Catalysed by dihydrolipoyl dehydrogenase: lpdA (C7I86_00925).
- Acetoacetyl-CoA => Acetyl-CoA. 2 Acetyl-CoA <=> CoA + Acetoacetyl-CoA (R00238, EC 2.3.1.9). Catalysed by acetyl-CoA C-acetyltransferase: C7I86_06765.
- 5-Hydroxy-N-formylkynurenine => 5-Hydroxykynurenine. 5-Hydroxy-N-formylkynurenine + H2O <=> 5-Hydroxykynurenine + Formate (R04911, EC 3.5.1.9). Catalysed by arylformamidase: C7I86_07685.
- 5-Hydroxyindoleacetaldehyde => 5-Hydroxyindoleacetate. 5-Hydroxyindoleacetaldehyde + NAD+ + H2O <=> 5-Hydroxyindoleacetate + H+ + NADH (R04903, EC 1.2.1.3). Catalysed by aldehyde dehydrogenase (NAD+): C7I86_13615.
